Pentose and glucuronate interconversions in Campylobacter jejuni subsp. jejuni 00-2425
Subsystem of 1357994.3 (emmamglass/PATHGENN), a genome-scale metabolic model of Campylobacter jejuni subsp. jejuni 00-2425. It holds 3 reactions and 4 genes.
The model file names no subsystems; reactions are grouped by the subsystem or pathway that their identifiers have in BiGG, VMH, KEGG or MetaCyc, so a group may be only a fragment of its pathway.
Gene identifiers with a prefix, such as cjej:N564_00469, appear to be sequence matches in KEGG and can belong to other species.

1. D-Altronate Hydro-Lyase (2-Dehydro-3-Deoxy-D-Gluconate-Forming) (rxn01122_c), EC 4.2.1.7
   D-Altronate → H2O + 2-keto-3-deoxygluconate  (cytosol)
   Genes: cjej:N564_00469 or cjs:CJS3_0475

2. 2-Dehydro-3-Deoxy-D-Pentonate Glycolaldehyde-Lyase (Pyruvate-Forming) (rxn01306_c), EC 4.1.2.28
   2-Dehydro-3-deoxy-D-xylonate ⇌ Glycolaldehyde + Pyruvate  (cytosol)
   Genes: pls:VT03_03445

3. GALU (rxn38117_c), EC 2.7.7.9
   Glucose-1-phosphate + UTP ⇌ PPi + UDP-glucose  (cytosol)
   Genes: cje:Cj1536c

Genes: cjej:N564_00469, cjs:CJS3_0475, pls:VT03_03445, cje:Cj1536c